ecModel_batch (SysBioChalmers/EnzymeConstrained_humanModels): Alanine, aspartate and glutamate metabolism
Organism: Homo sapiens
56 reactions and 28 genes.

- 1-pyrroline-5-carboxylate [mitochondria] + 2 H2O [mitochondria] + NAD+ [mitochondria] + 2.3148e-05 prot_P30038 [extracellular] => glutamate [mitochondria] + H+ [mitochondria] + NADH [mitochondria]. (No1), encoded by ALDH4A1.
- glutamate + H2O + NAD+ => pmet_HMR_3802_REV in the mitochondria. (reversible) (arm), encoded by GLUD1 or GLUD2.
- 3.3467e-06 prot_P00367 [extracellular] + pmet_HMR_3802_REV [mitochondria] => AKG [mitochondria] + 2 H+ [mitochondria] + NADH [mitochondria] + NH3 [mitochondria]. (reversible) (No1), encoded by GLUD1.
- AKG + 2 H+ + NADH + NH3 => pmet_HMR_3802 in the mitochondria. (arm), encoded by GLUD1 or GLUD2.
- pmet_HMR_3802 [mitochondria] + 2.1368e-06 prot_P00367 [extracellular] => glutamate [mitochondria] + H2O [mitochondria] + NAD+ [mitochondria]. (No1), encoded by GLUD1.
- glutamate + H2O + NADP+ => pmet_HMR_3804_REV in the mitochondria. (reversible) (arm), encoded by GLUD1 or GLUD2.
- 6.9514e-07 prot_P00367 [extracellular] + pmet_HMR_3804_REV [mitochondria] => AKG [mitochondria] + 2 H+ [mitochondria] + NADPH [mitochondria] + NH3 [mitochondria]. (reversible) (No1), encoded by GLUD1.
- AKG + 2 H+ + NADPH + NH3 => pmet_HMR_3804 in the mitochondria. (arm), encoded by GLUD1 or GLUD2.
- 7.1685e-07 prot_P00367 [extracellular] + pmet_HMR_3804 [mitochondria] => glutamate [mitochondria] + H2O [mitochondria] + NADP+ [mitochondria]. (No1), encoded by GLUD1.
- glutamate [mitochondria] + OAA [mitochondria] + 6.3131e-07 prot_P00505 [extracellular] => AKG [mitochondria] + aspartate [mitochondria]. (reversible) (No1), encoded by GOT2.
- AKG [mitochondria] + aspartate [mitochondria] + 6.3131e-07 prot_P00505 [extracellular] => glutamate [mitochondria] + OAA [mitochondria]. (No1), encoded by GOT2.
- glutamate [mitochondria] + pyruvate [mitochondria] + 3.215e-05 prot_Q8TD30 [extracellular] => AKG [mitochondria] + alanine [mitochondria]. (reversible) (No1), encoded by GPT2.
- 3-sulfinoalanine [mitochondria] + AKG [mitochondria] + H+ [mitochondria] + 6.3131e-07 prot_P00505 [extracellular] => 3-sulfinylpyruvic acid [mitochondria] + glutamate [mitochondria]. (No1), encoded by GOT2.
- glutamate [mitochondria] + succinate semialdehyde [mitochondria] + 9.5238e-06 prot_P80404 [extracellular] => 4-aminobutyrate [mitochondria] + AKG [mitochondria]. (reversible) (No1), encoded by ABAT.
- 4-aminobutyrate [mitochondria] + AKG [mitochondria] + 9.5238e-06 prot_P80404 [extracellular] => glutamate [mitochondria] + succinate semialdehyde [mitochondria]. (No1), encoded by ABAT.
- H2O [mitochondria] + NADP+ [mitochondria] + succinate semialdehyde [mitochondria] + 1.1804e-07 prot_P00338 [extracellular] => 2 H+ [mitochondria] + NADPH [mitochondria] + succinate [mitochondria]. (No1), encoded by LDHA.
- H2O [mitochondria] + NAD+ [mitochondria] + succinate semialdehyde [mitochondria] + 4.0258e-06 prot_P51649 [extracellular] => 2 H+ [mitochondria] + NADH [mitochondria] + succinate [mitochondria]. (No1), encoded by ALDH5A1.
- AKG [mitochondria] + alanine [mitochondria] + 2.4719e-06 prot_Q8TD30 [extracellular] => glutamate [mitochondria] + pyruvate [mitochondria]. (No1), encoded by GPT2.
- glutamine + pyruvate => pmet_HMR_4197 in the mitochondria. (arm), encoded by AADAT or KYAT3.
- pmet_HMR_4197 [mitochondria] + 9.5785e-06 prot_Q8N5Z0 [extracellular] => 2-oxoglutaramate [mitochondria] + alanine [mitochondria]. (No1), encoded by AADAT.
- 2-oxoglutaramate [mitochondria] + H2O [mitochondria] + 1.5873e-05 prot_Q9NQR4 [extracellular] => AKG [mitochondria] + H+ [mitochondria] + NH3 [mitochondria]. (No1), encoded by NIT2.
- AKG [mitochondria] + tyrosine [mitochondria] + 6.3131e-07 prot_P00505 [extracellular] => 4-hydroxyphenylpyruvate [mitochondria] + glutamate [mitochondria]. (No1), encoded by GOT2.
- pmet_HMR_4197 [mitochondria] + 9.5785e-06 prot_Q6YP21 [extracellular] => 2-oxoglutaramate [mitochondria] + alanine [mitochondria]. (No2), encoded by KYAT3.
- acetyl-CoA [mitochondria] + aspartate [mitochondria] + 0.039124 prot_Q8N9F0 [extracellular] => CoA [mitochondria] + H+ [mitochondria] + N-acetyl-L-aspartate [mitochondria]. (No1), encoded by ASPNAT.
- 7.1685e-07 prot_P49448 [extracellular] + pmet_HMR_3804 [mitochondria] => glutamate [mitochondria] + H2O [mitochondria] + NADP+ [mitochondria]. (No2), encoded by GLUD2.
- 6.9514e-07 prot_P49448 [extracellular] + pmet_HMR_3804_REV [mitochondria] => AKG [mitochondria] + 2 H+ [mitochondria] + NADPH [mitochondria] + NH3 [mitochondria]. (reversible) (No2), encoded by GLUD2.
- pmet_HMR_3802 [mitochondria] + 2.1368e-06 prot_P49448 [extracellular] => glutamate [mitochondria] + H2O [mitochondria] + NAD+ [mitochondria]. (No2), encoded by GLUD2.
- 3.3467e-06 prot_P49448 [extracellular] + pmet_HMR_3802_REV [mitochondria] => AKG [mitochondria] + 2 H+ [mitochondria] + NADH [mitochondria] + NH3 [mitochondria]. (reversible) (No2), encoded by GLUD2.
- asparagine [mitochondria] + H2O [mitochondria] + 8.7078e-05 prot_Q7L266 [extracellular] => aspartate [mitochondria] + H+ [mitochondria] + NH3 [mitochondria]. (No1), encoded by ASRGL1.
- GSSG [mitochondria] + H+ [mitochondria] + NADPH [mitochondria] + 1.3228e-06 prot_P00390 [extracellular] => 2 GSH [mitochondria] + NADP+ [mitochondria]. (No1), encoded by GSR.
- 2 ATP [mitochondria] + CO2 [mitochondria] + H2O [mitochondria] + NH3 [mitochondria] + 4.8478e-05 prot_P31327 [extracellular] => 2 ADP [mitochondria] + carbamoyl-phosphate [mitochondria] + 2 H+ [mitochondria] + Pi [mitochondria]. (No1), encoded by CPS1.
- 2 ATP [mitochondria] + HCO3- [mitochondria] + NH3 [mitochondria] + 4.8478e-05 prot_P31327 [extracellular] => 2 ADP [mitochondria] + carbamoyl-phosphate [mitochondria] + H+ [mitochondria] + Pi [mitochondria]. (No1), encoded by CPS1.
- glutamine [mitochondria] + H2O [mitochondria] + 1.2626e-05 prot_O94925 [extracellular] => glutamate [mitochondria] + H+ [mitochondria] + NH3 [mitochondria]. (No1), encoded by GLS.
- GSSG [cytosol] + H+ [cytosol] + NADPH [cytosol] + 1.3228e-06 prot_P00390 [extracellular] => 2 GSH [cytosol] + NADP+ [cytosol]. (No1), encoded by GSR.
- D-aspartate [peroxisome] + H2O [peroxisome] + O2 [peroxisome] + 4.3745e-07 prot_Q99489 [extracellular] => H+ [peroxisome] + H2O2 [peroxisome] + NH3 [peroxisome] + OAA [peroxisome]. (No1), encoded by DDO.
- H2O [cytosol] + N-acetyl-L-aspartate [cytosol] + 2.3946e-06 prot_P45381 [extracellular] => acetate [cytosol] + aspartate [cytosol]. (No1), encoded by ASPA.
- acetate [cytosol] + asparagine [cytosol] + 2.3946e-06 prot_P45381 [extracellular] => H2O [cytosol] + N-acetyl-L-asparagine [cytosol]. (reversible) (No1), encoded by ASPA.
- H2O [cytosol] + N-acetyl-L-asparagine [cytosol] + 2.3946e-06 prot_P45381 [extracellular] => acetate [cytosol] + asparagine [cytosol]. (No1), encoded by ASPA.
- asparagine [cytosol] + H2O [cytosol] + 8.7078e-05 prot_Q7L266 [extracellular] => aspartate [cytosol] + H+ [cytosol] + NH3 [cytosol]. (No1), encoded by ASRGL1.
- aspartate [cytosol] + ATP [cytosol] + citrulline [cytosol] + 2.145e-05 prot_P00966 [extracellular] => AMP [cytosol] + argininosuccinate [cytosol] + H+ [cytosol] + PPi [cytosol]. (No1), encoded by ASS1.
- argininosuccinate => pmet_HMR_3813_REV in the cytosol. (reversible) (arm), encoded by ASL or CRCP.
- 8.4688e-05 prot_P04424 [extracellular] + pmet_HMR_3813_REV [cytosol] => arginine [cytosol] + fumarate [cytosol]. (reversible) (No1), encoded by ASL.
- arginine + fumarate => pmet_HMR_3813 in the cytosol. (arm), encoded by ASL or CRCP.
- pmet_HMR_3813 [cytosol] + 8.0515e-06 prot_P04424 [extracellular] => argininosuccinate [cytosol]. (No1), encoded by ASL.
- pmet_HMR_3813 [cytosol] + 8.0515e-06 prot_O75575 [extracellular] => argininosuccinate [cytosol]. (No2), encoded by CRCP.
- 8.4688e-05 prot_O75575 [extracellular] + pmet_HMR_3813_REV [cytosol] => arginine [cytosol] + fumarate [cytosol]. (reversible) (No2), encoded by CRCP.
- AKG [cytosol] + aspartate [cytosol] + 8.6266e-07 prot_P17174 [extracellular] => glutamate [cytosol] + OAA [cytosol]. (No1), encoded by GOT1.
- ATP [cytosol] + glutamate [cytosol] + NH3 [cytosol] + 5.2709e-06 prot_P15104 [extracellular] => ADP [cytosol] + glutamine [cytosol] + Pi [cytosol]. (No1), encoded by GLUL.
- aspartate [cytosol] + ATP [cytosol] + glutamine [cytosol] + H2O [cytosol] + 0.0001634 prot_P08243 [extracellular] => AMP [cytosol] + asparagine [cytosol] + glutamate [cytosol] + H+ [cytosol] + PPi [cytosol]. (No1), encoded by ASNS.
- glutamate [cytosol] + H+ [cytosol] + 3.6075e-05 prot_Q99259 [extracellular] => 4-aminobutyrate [cytosol] + CO2 [cytosol]. (No1), encoded by GAD1.
- glutamate [cytosol] + OAA [cytosol] + 8.6266e-07 prot_P17174 [extracellular] => AKG [cytosol] + aspartate [cytosol]. (reversible) (No1), encoded by GOT1.
- aspartate [cytosol] + 1.3603e-06 prot_P07954 [extracellular] => fumarate [cytosol] + H+ [cytosol] + NH3 [cytosol]. (No1), encoded by FH.
- glutamine [cytosol] + pyruvate [cytosol] + 9.5785e-06 prot_Q16773 [extracellular] => 2-oxoglutaramate [cytosol] + alanine [cytosol]. (No1), encoded by KYAT1.
- 2-oxoglutaramate [cytosol] + H2O [cytosol] + 1.5873e-05 prot_Q9NQR4 [extracellular] => AKG [cytosol] + H+ [cytosol] + NH3 [cytosol]. (No1), encoded by NIT2.
- alanine => D-alanine in the cytosol. (reversible), encoded by PLPBP.
- D-alanine => alanine in the cytosol. HMR_7642, encoded by PLPBP.

Genes: PLPBP, GLUD1, GLUD2, ASS1, ASL, CRCP, ALDH4A1, GOT2, GOT1, FH, ASRGL1, GSR, CPS1, GLUL, GLS, ASNS, GPT2, NIT2, KYAT1, AADAT, KYAT3, LDHA, GAD1, ABAT, ASPA, DDO, ASPNAT, ALDH5A1